iYL1228 strain model KP12773: Oxidative Phosphorylation
Organism: Klebsiella pneumoniae strain KP12773
37 reactions and 72 genes.

1. ATP synthase (four protons for one ATP) (periplasm), EC 3.6.3.14
   ADP C10H12N5O10P2 [cytosol] + 4 H+ [periplasm] + Phosphate [cytosol] ⇌ ATP C10H12N5O13P3 [cytosol] + H2O [cytosol] + 3 H+ [cytosol]
   Genes: (atpF and atpD and atpI and atpA and atpB and atpG and atpE and atpH and atpC) or (atpF and atpD and atpA and atpB and atpG and atpE and atpH and atpC)

2. Cytochrome oxidase bd (ubiquinol-8: 2 protons) (periplasm)
   2 H+ [cytosol] + 0.5 O2 [cytosol] + Ubiquinol-8 [cytosol] → H2O [cytosol] + 2 H+ [periplasm] + Ubiquinone-8 [cytosol]
   Genes: cydB and cydA

3. Cytochrome oxidase bo3 (ubiquinol-8: 4 protons) (periplasm)
   4 H+ [cytosol] + 0.5 O2 [cytosol] + Ubiquinol-8 [cytosol] → H2O [cytosol] + 4 H+ [periplasm] + Ubiquinone-8 [cytosol]
   Genes: cyoD and cyoA and cyoC and cyoB

4. Formate dehydrogenase (quinone-8) (periplasm), EC 1.2.2.1
   Formate [periplasm] + 2 H+ [cytosol] + Ubiquinone-8 [cytosol] → CO2 [cytosol] + H+ [periplasm] + Ubiquinol-8 [cytosol]
   Genes: (fdnI and fdnG and fdnH) or (fdoG and fdoI and fdoH)

5. Glycerol-3-phosphate dehydrogenase (ubiquinone-8)
   Glycerol 3-phosphate + Ubiquinone-8 → Dihydroxyacetone phosphate + Ubiquinol-8  (cytosol)
   Genes: glpD or (glpB and glpA and glpC)

6. Glucose dehydrogenase (ubiquinone-8 as acceptor) (periplasm)
   D-Glucose [periplasm] + H2O [periplasm] + Ubiquinone-8 [cytosol] → D-Gluconate [periplasm] + H+ [periplasm] + Ubiquinol-8 [cytosol]
   Genes: gcd or yliI

7. Hydrogenase (ubiquinone-8: 2 protons) (periplasm)
   Hydrogen [cytosol] + 2 H+ [cytosol] + Ubiquinone-8 [cytosol] → 2 H+ [periplasm] + Ubiquinol-8 [cytosol]
   Genes: hycG and hycE and hycD and hycF and hycB and hycC

8. L-Lactate dehydrogenase (ubiquinone), EC 1.1.2.3
   L-Lactate + Ubiquinone-8 → Pyruvate + Ubiquinol-8  (cytosol)
   Genes: lldD

9. Pyruvate oxidase
   H2O + Pyruvate + Ubiquinone-8 → Acetate + CO2 + Ubiquinol-8  (cytosol)
   Genes: poxB

10. D-lactate dehydrogenase
   D-Lactate + Ubiquinone-8 → Pyruvate + Ubiquinol-8  (cytosol)
   Genes: dld

11. NADH dehydrogenase (ubiquinone-8 & 3 protons) (periplasm), EC 1.6.5.3
   4 H+ [cytosol] + Nicotinamide adenine dinucleotide - reduced [cytosol] + Ubiquinone-8 [cytosol] → 3 H+ [periplasm] + Nicotinamide adenine dinucleotide [cytosol] + Ubiquinol-8 [cytosol]
   Genes: nuoM and nuoJ and nuoB and nuoN and nuoF and nuoI and nuoK and nuoC and nuoG and nuoH and nuoA and nuoE and nuoL

12. NADH dehydrogenase (ubiquinone-8 )
   H+ + Nicotinamide adenine dinucleotide - reduced + Ubiquinone-8 → Nicotinamide adenine dinucleotide + Ubiquinol-8  (cytosol)
   Genes: ndh

13. NADPH Quinone Reductase (Ubiquinone-8)
   H+ + Nicotinamide adenine dinucleotide phosphate - reduced + Ubiquinone-8 → Nicotinamide adenine dinucleotide phosphate + Ubiquinol-8  (cytosol)
   Genes: mdaB

14. NAD transhydrogenase, EC 1.6.1.1, 1.6.1.2, 1.6.1.3
   Nicotinamide adenine dinucleotide + Nicotinamide adenine dinucleotide phosphate - reduced → Nicotinamide adenine dinucleotide - reduced + Nicotinamide adenine dinucleotide phosphate  (cytosol)
   Genes: udhA or (pntB and pntA)

15. Nitrate reductase (Ubiquinol-8) (periplasm)
   2 H+ [cytosol] + Nitrate [cytosol] + Ubiquinol-8 [cytosol] → H2O [cytosol] + 2 H+ [periplasm] + Nitrite [cytosol] + Ubiquinone-8 [cytosol]
   Genes: (narG and narJ and narI and narH) or (narW and narV and narY and narZ)

16. Nitrite Reductase (NADH), EC 1.7.1.15, 1.7.1.4
   5 H+ + 3 Nicotinamide adenine dinucleotide - reduced + Nitrite → 2 H2O + 3 Nicotinamide adenine dinucleotide + Ammonium  (cytosol)
   Genes: nirB and nirD

17. Polyphosphate kinase
   ATP C10H12N5O13P3 + Diphosphate ⇌ ADP C10H12N5O10P2 + Inorganic triphosphate  (cytosol)
   Genes: ppk

18. Polyphosphate kinase
   ATP C10H12N5O13P3 + Phosphate ⇌ ADP C10H12N5O10P2 + Diphosphate  (cytosol)
   Genes: ppk

19. Quinol monooxygenase (Ubiquinol-8)
   2 O2 + Ubiquinol-8 → 2 H+ + 2 Superoxide anion + Ubiquinone-8  (cytosol)
   Genes: ygiN

20. NAD(P) transhydrogenase (periplasm), EC 1.6.1.1
   2 H+ [periplasm] + Nicotinamide adenine dinucleotide - reduced [cytosol] + Nicotinamide adenine dinucleotide phosphate [cytosol] → 2 H+ [cytosol] + Nicotinamide adenine dinucleotide [cytosol] + Nicotinamide adenine dinucleotide phosphate - reduced [cytosol]
   Genes: pntB and pntA

21. Thioredoxin reductase (NADPH), EC 1.6.4.5, 1.8.1.9
   H+ + Nicotinamide adenine dinucleotide phosphate - reduced + Oxidized thioredoxin → Nicotinamide adenine dinucleotide phosphate + Reduced thioredoxin  (cytosol)
   Genes: (trxB and trxA) or trxC

22. Dimethyl sulfoxide reductase (Menaquinol 8)
   Dimethyl sulfoxide + Menaquinol 8 → Dimethyl sulfide + H2O + Menaquinone 8  (cytosol)
   Genes: dmsA and dmsC and dmsB

23. Formate Dehydrogenase (menaquinone-8) (periplasm), EC 1.2.2.1
   Formate [periplasm] + 2 H+ [cytosol] + Menaquinone 8 [cytosol] → CO2 [cytosol] + H+ [periplasm] + Menaquinol 8 [cytosol]
   Genes: (fdoG and fdoI and fdoH) or (fdnI and fdnG and fdnH)

24. Nitrate reductase (Menaquinol-8) (periplasm)
   2 H+ [cytosol] + Menaquinol 8 [cytosol] + Nitrate [cytosol] → H2O [cytosol] + 2 H+ [periplasm] + Menaquinone 8 [cytosol] + Nitrite [cytosol]
   Genes: (narV and narW and narY and narZ) or (narG and narJ and narI and narH)

25. Glycerol-3-phosphate dehydrogenase (menaquinone-8)
   Glycerol 3-phosphate + Menaquinone 8 → Dihydroxyacetone phosphate + Menaquinol 8  (cytosol)
   Genes: glpB and glpA and glpC

26. Quinol monooxygenase (menaquinol 8)
   Menaquinol 8 + 2 O2 → 2 H+ + Menaquinone 8 + 2 Superoxide anion  (cytosol)
   Genes: ygiN

27. L-Lactate dehydrogenase (menaquinone), EC 1.1.2.3
   L-Lactate + Menaquinone 8 → Menaquinol 8 + Pyruvate  (cytosol)
   Genes: lldD

28. Trimethylamine N-oxide reductase (menaquinol 8)
   H+ + Menaquinol 8 + Trimethylamine N-oxide → H2O + Menaquinone 8 + Trimethylamine  (cytosol)
   Genes: dmsC and dmsA and dmsB

29. NADH dehydrogenase (menaquinone-8 & 0 protons)
   H+ + Menaquinone 8 + Nicotinamide adenine dinucleotide - reduced → Menaquinol 8 + Nicotinamide adenine dinucleotide  (cytosol)
   Genes: ndh

30. NADH dehydrogenase (menaquinone-8 & 3 protons) (periplasm), EC 1.6.5.3
   4 H+ [cytosol] + Menaquinone 8 [cytosol] + Nicotinamide adenine dinucleotide - reduced [cytosol] → 3 H+ [periplasm] + Menaquinol 8 [cytosol] + Nicotinamide adenine dinucleotide [cytosol]
   Genes: nuoM and nuoJ and nuoB and nuoN and nuoF and nuoI and nuoK and nuoC and nuoG and nuoH and nuoA and nuoE and nuoL

31. NADPH Quinone Reductase (Menaquinone-8)
   H+ + Menaquinone 8 + Nicotinamide adenine dinucleotide phosphate - reduced → Menaquinol 8 + Nicotinamide adenine dinucleotide phosphate  (cytosol)
   Genes: mdaB

32. Dimethyl sulfoxide reductase (Demethylmenaquinol 8)
   2-Demethylmenaquinol 8 + Dimethyl sulfoxide → 2-Demethylmenaquinone 8 + Dimethyl sulfide + H2O  (cytosol)
   Genes: dmsA and dmsC and dmsB

33. Glycerol-3-phosphate dehydrogenase (demethylmenaquinone-8), EC 1.1.99.5
   2-Demethylmenaquinone 8 + Glycerol 3-phosphate → 2-Demethylmenaquinol 8 + Dihydroxyacetone phosphate  (cytosol)
   Genes: glpB and glpA and glpC

34. Trimethylamine N-oxide reductase (demethylmenaquinol 8)
   2-Demethylmenaquinol 8 + H+ + Trimethylamine N-oxide → 2-Demethylmenaquinone 8 + H2O + Trimethylamine  (cytosol)
   Genes: dmsA and dmsC and dmsB

35. NADH dehydrogenase (demethylmenaquinone-8 & 3 protons) (periplasm), EC 1.6.5.3
   2-Demethylmenaquinone 8 [cytosol] + 4 H+ [cytosol] + Nicotinamide adenine dinucleotide - reduced [cytosol] → 2-Demethylmenaquinol 8 [cytosol] + 3 H+ [periplasm] + Nicotinamide adenine dinucleotide [cytosol]
   Genes: nuoM and nuoJ and nuoB and nuoN and nuoF and nuoI and nuoC and nuoK and nuoG and nuoH and nuoA and nuoE and nuoL

36. NADH dehydrogenase (demethylmenaquinone-8 & 0 protons)
   2-Demethylmenaquinone 8 + H+ + Nicotinamide adenine dinucleotide - reduced → 2-Demethylmenaquinol 8 + Nicotinamide adenine dinucleotide  (cytosol)
   Genes: ndh

37. NADPH Quinone Reductase (2-Demethylmenaquinone-8)
   2-Demethylmenaquinone 8 + H+ + Nicotinamide adenine dinucleotide phosphate - reduced → 2-Demethylmenaquinol 8 + Nicotinamide adenine dinucleotide phosphate  (cytosol)
   Genes: mdaB